One subsystem of AGORA2 Escherichia coli KTE14, a genome-scale metabolic model of Escherichia coli KTE14, version 2.01: 13 reactions and 13 genes.

1. adenylsuccinate lyase, EC 4.3.2.2
   N6-(1,2-Dicarboxyethyl)-AMP <=> AMP + Fumarate  (cytosol)
   Genes: (WP_000423742.1 or WCS_RS02655) or (WP_000423742.1 or WCS_RS02655)

2. adenylosuccinate lyase, EC 4.3.2.2
   (S)-2-[5-Amino-1-(5-phospho-D-ribosyl)imidazole-4-carboxamido]succinate <=> 5-Amino-1-(5-Phospho-D-ribosyl)imidazole-4-carboxamide + Fumarate  (cytosol)
   Genes: (WCS_RS02655 or WP_000423742.1) or (WCS_RS02655 or WP_000423742.1)

3. Phosphoribosylaminoimidazolecarboxamide Formyltransferase, EC 2.1.2.3
   10-Formyltetrahydrofolate + 5-Amino-1-(5-Phospho-D-ribosyl)imidazole-4-carboxamide <=> 5-Formamido-1-(5-phospho-D-ribosyl)imidazole-4-carboxamide + 5,6,7,8-Tetrahydrofolate  (cytosol)
   Genes: 1169333.3.4618_12.peg

4. IMP Cyclohydrolase, EC 2.1.2.3, 3.5.4.10
   H2O + IMP <=> 5-Formamido-1-(5-phospho-D-ribosyl)imidazole-4-carboxamide  (cytosol)
   Genes: 1169333.3.4618_12.peg

5. Glutamine Phosphoribosyldiphosphate Amidotransferase, EC 2.4.2.14
   L-glutamine + H2O + 5-Phospho-alpha-D-ribose 1-diphosphate => L-glutamate + Diphosphate + 5-Phospho-beta-D-ribosylamine  (cytosol)
   Genes: 1169333.3.2797.peg

6. phosphoribosylglycinamide synthetase, EC 6.3.4.13
   ATP + Glycine + 5-Phospho-beta-D-ribosylamine => ADP + N1-(5-Phospho-D-ribosyl)glycinamide + H+ + phosphate  (cytosol)
   Genes: 1169333.3.4617.peg

7. phosphoribosylglycinamide formyltransferase, irreversible, EC 2.1.2.2
   10-Formyltetrahydrofolate + N1-(5-Phospho-D-ribosyl)glycinamide => N2-Formyl-N1-(5-phospho-D-ribosyl)glycinamide + H+ + 5,6,7,8-Tetrahydrofolate  (cytosol)
   Genes: 1169333.3.3023_3.peg

8. Phosphoribosylformylglycinamidine Synthase, EC 6.3.5.3
   ATP + N2-Formyl-N1-(5-phospho-D-ribosyl)glycinamide + L-glutamine + H2O => ADP + 2-(Formamido)-N1-(5-phospho-D-ribosyl)acetamidine + L-glutamate + H+ + phosphate  (cytosol)
   Genes: 1169333.3.3089_5_6.peg or 1169333.3.3089_5_6.peg

9. phosphoribosylaminoimidazole synthase, EC 6.3.3.1
   ATP + 2-(Formamido)-N1-(5-phospho-D-ribosyl)acetamidine => ADP + 5-amino-1-(5-phospho-D-ribosyl)imidazole + 2 H+ + phosphate  (cytosol)
   Genes: 1169333.3.3022_8.peg

10. Phosphoribosylaminoimidazole carboxylase, EC 4.1.1.21
   5-amino-1-(5-phospho-D-ribosyl)imidazole + ATP + Bicarbonate => 5-amino-1-(5-phospho-D-ribosyl)imidazole-4-carboxylate + ADP + H+ + phosphate  (cytosol)
   Genes: 1169333.3.324_9.peg

11. phosphoribosylaminoimidazolesuccinocarboxamide synthase, EC 6.3.2.6
   5-amino-1-(5-phospho-D-ribosyl)imidazole-4-carboxylate + L-aspartate + ATP => (S)-2-[5-Amino-1-(5-phospho-D-ribosyl)imidazole-4-carboxamido]succinate + ADP + H+ + phosphate  (cytosol)
   Genes: 1169333.3.2997_10.peg

12. GAR transformylase-T, EC 2.1.2.-
   ATP + Formate + N1-(5-Phospho-D-ribosyl)glycinamide => ADP + N2-Formyl-N1-(5-phospho-D-ribosyl)glycinamide + H+ + phosphate  (cytosol)
   Genes: WCS_RS22180 or WP_000173484.1

13. Insosine Kinase, EC 2.7.1.73
   ATP + Inosine => ADP + H+ + IMP  (cytosol)
   Genes: WCS_RS07030

Subsystem: Purine synthesis